Lactobacillus ruminis strain ATCC 27780 (Tjmoutinho/Lactobacillus): genome-scale metabolic model of Ligilactobacillus ruminis
File 1623.10.xml in the GitHub repository Tjmoutinho/Lactobacillus.

The model has 1053 reactions, 1140 metabolites and 474 genes. Metabolites by compartment: cytosol 1056, extracellular 84.
The model file names no subsystems; reactions are grouped by the subsystem or pathway that their identifiers have in BiGG, VMH, KEGG or MetaCyc, so a group may be only a fragment of its pathway.

Subsystems (reactions, genes):
- Reactions with no subsystem: 349, 193
- Transport: 85, 65
- Exchange and demand reactions: 85, 0
- Purine metabolism: 39, 34
- Pyrimidine metabolism: 37, 33
- Porphyrin and chlorophyll metabolism: 23, 1
- Arginine and proline metabolism: 20, 15
- Glycolysis / Gluconeogenesis: 19, 26
- Fatty acid biosynthesis: 18, 5
- Glycine, serine and threonine metabolism: 15, 18
- Alanine, aspartate and glutamate metabolism: 14, 16
- Amino sugar and nucleotide sugar metabolism: 14, 17
- Galactose metabolism: 13, 10
- Histidine metabolism: 13, 12
- Cysteine and methionine metabolism: 12, 12
- Pentose phosphate pathway: 11, 12
- Pantothenate and CoA biosynthesis: 10, 5
- Nicotinate and nicotinamide metabolism: 10, 11
- One carbon pool by folate: 10, 6
- Starch and sucrose metabolism: 9, 7
- Glycerophospholipid metabolism: 9, 9
- Phenylalanine, tyrosine and tryptophan biosynthesis: 9, 8
- Terpenoid backbone biosynthesis: 9, 8
- Pentose and glucuronate interconversions: 8, 8
- Peptidoglycan biosynthesis: 7, 5
- Streptomycin biosynthesis: 7, 9
- Propanoate metabolism: 7, 8
- Lysine biosynthesis: 7, 4
- Vitamin B6 metabolism: 7, 5
- Fructose and mannose metabolism: 7, 7
- Pyruvate metabolism: 7, 8
- Naphthalene degradation: 7, 4
- Ubiquinone and other terpenoid-quinone biosynthesis: 7, 4
- Primary bile acid biosynthesis: 6, 3
- Anthocyanin biosynthesis: 6, 1
- Citrate cycle (TCA cycle): 5, 3
- Folate biosynthesis: 4, 2
- Atrazine degradation: 4, 3
- Steroid biosynthesis: 4, 1
- Retinol metabolism: 4, 4
- Carbon fixation in photosynthetic organisms: 4, 4
- Sphingolipid metabolism: 3, 2
- Methane metabolism: 3, 5
- Phenylalanine metabolism: 3, 5
- Glycerolipid metabolism: 3, 6
- Geraniol degradation: 3, 1
- Valine, leucine and isoleucine degradation: 3, 1
- Drug metabolism - cytochrome P450: 3, 3
- Glyoxylate and dicarboxylate metabolism: 3, 3
- Glutathione metabolism: 3, 3
- Tryptophan metabolism: 3, 2
- Thiamine metabolism: 3, 3
- D-Glutamine and D-glutamate metabolism: 3, 3
- Limonene and pinene degradation: 2, 1
- beta-Alanine metabolism: 2, 2
- Ascorbate and aldarate metabolism: 2, 3
- Taurine and hypotaurine metabolism: 2, 3
- Inositol phosphate metabolism: 2, 1
- Riboflavin metabolism: 2, 1
- Aminobenzoate degradation: 2, 2
- Ether lipid metabolism: 2, 1
- Polycyclic aromatic hydrocarbon degradation: 2, 1
- Lysine degradation: 2, 1
- Chloroalkane and chloroalkene degradation: 2, 3
- Fatty Acid Degradation: 2, 3
- D-Alanine metabolism: 2, 1
- Carotenoid biosynthesis: 2, 5
- Glycosphingolipid biosynthesis - ganglio series: 2, 2
- Drug metabolism - other enzymes: 2, 2
- Tyrosine metabolism: 2, 3
- Biosynthesis of siderophore group nonribosomal peptides: 1, 2
- S-adenosyl-L-methionine cycle I: 1, 1
- superpathway of purines degradation in plants: 1, 1
- (aminomethyl)phosphonate degradation: 1, 1
- Phosphonate and phosphinate metabolism: 1, 1
- pyruvate fermentation to opines: 1, 1
- L-proline biosynthesis II (from arginine): 1, 1
- poly(ribitol phosphate) wall teichoic acid biosynthesis I (B. subtilis): 1, 1
- fructan biosynthesis: 1, 1
- glycerol degradation I: 1, 2
- citrate lyase activation: 1, 1
- Clavulanic acid biosynthesis: 1, 2
- Synthesis and degradation of ketone bodies: 1, 1
- succinoglycan biosynthesis: 1, 1
- Butanoate metabolism: 1, 1
- rubber biosynthesis: 1, 1
- Nitrogen metabolism: 1, 1
- sophoraflavanone G biosynthesis: 1, 1
- glycerol degradation V: 1, 4
- heterolactic fermentation: 1, 1
- ATP biosynthesis: 1, 5
- Caprolactam degradation: 1, 1
- Lipopolysaccharide biosynthesis: 1, 1
- superpathway of methylglyoxal degradation: 1, 1
- dibenzothiophene desulfurization: 1, 1
- lactose degradation II: 1, 1
- Cyanoamino acid metabolism: 1, 1
- Metabolism of xenobiotics by cytochrome P450: 1, 3
- Benzoate degradation: 1, 1
- L-lysine biosynthesis V: 1, 1
- Sesquiterpenoid and triterpenoid biosynthesis: 1, 1
- Styrene degradation: 1, 1
- C5-Branched dibasic acid metabolism: 1, 1
- sedoheptulose bisphosphate bypass: 1, 3
- pentose phosphate pathway (oxidative branch) I: 1, 1
- 2'-deoxymugineic acid phytosiderophore biosynthesis: 1, 1
- superpathway of pentose and pentitol degradation: 1, 1
- L-isoleucine degradation I: 1, 0
- superpathway of chorismate metabolism: 1, 0
- superpathway of ergosterol biosynthesis I: 1, 0
- L-leucine degradation I: 1, 0
- enterobacterial common antigen biosynthesis: 1, 0

Biomass reaction GramPositiveBiomass auto biomass: 41.2914 ATP + 0.00793966 NAD + 0.00793966 NADP + 0.00793966 CoA + 0.00793966 FAD + 0.00793966 Pyridoxal phosphate + 0.00793966 S-Adenosyl-L-methionine + 0.261005 L-Glutamate + 0.00793966 Heme + 0.00793966 Mn2+ + 0.409331 Glycine + 0.00793966 Zn2+ + 0.267561 L-Alanine + 0.0424026 GTP + 0.323695 L-Lysine + 0.148326 L-Aspartate + 0.00793966 GSH + 0.00793966 Sulfate + 0.193398 L-Arginine + 0.0261242 CTP + 0.261005 L-Glutamine + 0.216753 L-Serine + 0.00793966 TPP + 0.00793966 Cu2+ + 0.113498 L-Methionine + 0.0282247 UTP + 0.00793966 Ca2+ + 0.0544956 L-Tryptophan + 0.176189 L-Phenylalanine + 41.257 H+ + 0.11104 L-Tyrosine + 0.056954 L-Cysteine + 0.00793966 Tetrahydrofolate + 0.00793966 Cl- + 0.34746 L-Leucine + 0.0152221 dATP + 0.00793966 Putrescine + 0.0819482 L-Histidine + 0.161028 L-Proline + 0.148326 L-Asparagine + 0.00793966 Co2+ + 0.307716 L-Valine + 0.186842 L-Threonine + 0.00793966 Calomide + 0.00793966 10-Formyltetrahydrofolate + 0.00793966 K+ + 0.00793966 Riboflavin + 0.0116531 dGTP + 0.00793966 Mg + 0.00793966 Spermidine + 0.270429 L-Isoleucine + 0.00793966 5-Methyltetrahydrofolate + 0.0116531 dCTP + 0.0152221 TTP + 0.00793966 Siroheme + 0.00180606 Bactoprenyl diphosphate + 0.00793966 Fe2+ + 0.00793966 fe3 + 0.00180606 tcam + 0.00793966 ACP + 0.00793966 2-Demethylmenaquinone 8 + 0.00793966 Menaquinone 8 + 0.00858713 phosphatidylethanolamine dioctadecanoyl + 0.00858713 Phosphatidylglycerol dioctadecanoyl + 0.00793966 Ubiquinone-8 + 0.00180606 Peptidoglycan polymer (n subunits) + 0.00180606 glycerol teichoic acid (n=45), linked, unsubstituted + 0.00180606 glycerol teichoic acid (n=45), linked, D-ala substituted + 0.00180606 glycerol teichoic acid (n=45), linked, glucose substituted + 0.00858713 Diisoheptadecanoylphosphatidylethanolamine + 0.00858713 Dianteisoheptadecanoylphosphatidylethanolamine + 0.00858713 Diisoheptadecanoylphosphatidylglycerol + 0.00858713 Dianteisoheptadecanoylphosphatidylglycerol + 0.00180606 Stearoyllipoteichoic acid (n=24), linked, unsubstituted + 0.00180606 Isoheptadecanoyllipoteichoic acid (n=24), linked, unsubstituted + 0.00180606 Anteisoheptadecanoyllipoteichoic acid (n=24), linked, unsubstituted + 0.00180606 Stearoyllipoteichoic acid (n=24), linked, glucose substituted + 0.00180606 Isoheptadecanoyllipoteichoic acid (n=24), linked, glucose substituted + 0.00180606 Anteisoheptadecanoyllipoteichoic acid (n=24), linked, glucose substituted + 0.00180606 Stearoyllipoteichoic acid (n=24), linked, N-acetyl-D-glucosamine + 0.00180606 Isoheptadecanoyllipoteichoic acid (n=24), linked, N-acetyl-D-glucosamine + 0.00180606 Anteisoheptadecanoyllipoteichoic acid (n=24), linked, N-acetyl-D-glucosamine + 0.00180606 Stearoyllipoteichoic acid (n=24), linked, D-alanine substituted + 0.00180606 Isoheptadecanoyllipoteichoic acid (n=24), linked, D-alanine substituted + 0.00180606 Anteisoheptadecanoyllipoteichoic acid (n=24), linked, D-alanine substituted + 0.00858713 Stearoylcardiolipin (B. subtilis) + 0.00858713 Isoheptadecanoylcardiolipin (B. subtilis) + 0.00858713 Anteisoheptadecanoylcardiolipin (B. subtilis) + Protein biosynthesis + DNA replication + RNA transcription => 45.354 H2O + 41.257 ADP + 41.2491 Phosphate + 0.184897 PPi + 0.00793966 Dimethylbenzimidazole + 0.00793966 Cobinamide + Biomass + 0.00793966 apo-ACP + 0.00722423 Peptidoglycan polymer (n-1 subunits)